# Naphthalene degradation - Bacillus thuringiensis HD-771
KEGG pathway bti00626
Organism: Bacillus thuringiensis HD-771 (Prokaryotes > Bacteria > Bacilli > Bacillus)
The steps and any description are KEGG's general ones. This genome's genes are matched to them by orthology.
Class: Metabolism > Xenobiotics biodegradation and metabolism

[Reactions]
- 1-Hydroxymethylnaphthalene => 1-Naphthaldehyde. 1-Hydroxymethylnaphthalene + NAD+ <=> 1-Naphthaldehyde + NADH + H+ (R06917, EC 1.1.1.1). Catalysed by S-(hydroxymethyl)glutathione dehydrogenase / alcohol dehydrogenase: BTG_03760; acetaldehyde dehydrogenase / alcohol dehydrogenase: BTG_27220; alcohol dehydrogenase, propanol-preferring: BTG_08775.
- (2-Naphthyl)methanol => 2-Naphthaldehyde. (2-Naphthyl)methanol + NAD+ <=> 2-Naphthaldehyde + NADH + H+ (R06927, EC 1.1.1.1). Catalysed by S-(hydroxymethyl)glutathione dehydrogenase / alcohol dehydrogenase: BTG_03760; acetaldehyde dehydrogenase / alcohol dehydrogenase: BTG_27220; alcohol dehydrogenase, propanol-preferring: BTG_08775.
